43770.575 (emmamglass/PATHGENN): Porphyrin and chlorophyll metabolism
Organism: Corynebacterium striatum
24 reactions and 33 genes.
The model file names no subsystems; reactions are grouped by the subsystem or pathway that their identifiers have in BiGG, VMH, KEGG or MetaCyc, so a group may be only a fragment of its pathway.
Identifiers like fpra:CG447_11805 are KEGG genes, often of other species, which seem to stand in for this genome's matching genes.

1. S-Adenosyl-L-Methionine:Cobalt-Precorrin-5B (C1)-Methyltransferase, EC 2.1.1.195
   S-Adenosyl-L-methionine + Cobalt-precorrin 5B ⇌ S-Adenosyl-homocysteine + Cobalt-precorrin 6 + H+  (cytosol)
   Genes: fpra:CG447_11805 or fpa:FPR_29210 or fpr:FP2_02770 or pth:PTH_0951

2. Uroporphyrinogen Methyltransferase, EC 2.1.1.107
   UroporphyrinogenIII + 2 S-Adenosyl-L-methionine ⇌ Precorrin 2 + 2 S-Adenosyl-homocysteine + H+  (cytosol)
   Genes: cstr:CBE89_10205 or cstr:CBE89_12065

3. Magnesium Protoporphyrin Ix Methyltransferase, EC 2.1.1.11
   Mg-protoporphyrin IX + S-Adenosyl-L-methionine + H+ ⇌ Mg-Protoporphyrin IX 13-monomethyl ester + S-Adenosyl-homocysteine  (cytosol)
   Genes: lvs:LOKVESSMR4R_03608

4. Precorrin 5 <=> Precorrin 6X, EC 2.1.1.152
   Precorrin 5 + H2O + S-Adenosyl-L-methionine ⇌ Precorrin 6A + S-Adenosyl-homocysteine + Acetate + 2 H+  (cytosol)
   Genes: mbry:B1812_16085

5. CobT, EC 2.4.2.21
   Nicotinate ribonucleotide + Dimethylbenzimidazole ⇌ Niacin + alpha-Ribazole 5'-phosphate + H+  (cytosol)
   Genes: bpl:BURPS1106A_1037 or bpsa:BBU_1201 or cstr:CBE89_04925

6. alpha-ribazole 5-phosphate phosphatase, EC 3.1.3.73
   H2O + alpha-Ribazole 5'-phosphate → alpha-Ribazole + Phosphate  (cytosol)
   Genes: cstr:CBE89_04715 or aer:AERYTH_11120

7. RXN-10642, EC 4.1.1.37
   UroporphyrinogenI + 4 H+ → CoproporphyrinogenI + 4 CO2  (cytosol)
   Genes: cstr:CBE89_12045

8. Ferroxidase, Iron Ii:Oxygen Oxidoreductase, EC 1.16.3.1
   4 Fe2+ + O2 + 4 H+ ⇌ 4 fe3 + 2 H2O  (cytosol)
   Genes: nod:FOH10_31035 or ckp:ckrop_1938

9. precorrin-8X methylmutase, EC 5.4.1.2, 5.4.99.60
   Cobalt-precorrin 8 ⇌ Cobyrinate + H+  (cytosol)
   Genes: riv:Riv7116_4739

10. Precorrin 8X 11,12-methylmutase, EC 5.4.1.2, 5.4.99.61
   Precorrin 8 + 3 H+ ⇌ Hydrogenobyrinate  (cytosol)
   Genes: riv:Riv7116_4739

11. Anaerobic Cobalt Chelatase, EC 4.99.1.3
   Co2+ + Sirohydrochlorin ⇌ Cobalt-precorrin 2 + 2 H+  (cytosol)
   Genes: cted:CTEST_12150 or kal:KALB_1452 or lgo:JCM16774_2166

12. (S)-4-Amino-5-oxopentanoate 4,5-aminomutase, EC 5.4.3.8
   L-Glutamate1-semialdehyde ⇌ 5-Aminolevulinate  (cytosol)
   Genes: cstr:CBE89_11980

13. 5-Aminolevulinate hydro-lyase(adding 5-aminolevulinate and, EC 4.2.1.24
   2 5-Aminolevulinate → 2 H2O + H+ + Porphobilinogen  (cytosol)
   Genes: cstr:CBE89_12060

14. (4-[2-carboxyethyl]-3-[carboxymethyl]pyrrol-2-yl)methyltransferase (hydrolysing), EC 2.5.1.61, 4.3.1.8
   4 Porphobilinogen + H2O → Hydroxymethylbilane + 4 NH3  (cytosol)
   Genes: cstr:CBE89_12070

15. Hydroxymethylbilane hydro-lyase(cyclizing), EC 4.2.1.75
   Hydroxymethylbilane ⇌ H2O + UroporphyrinogenIII  (cytosol)
   Genes: cstr:CBE89_12065

16. Uroporphyrinogen Iii Decarboxylase, EC 4.1.1.37
   4 H+ + UroporphyrinogenIII → CoproporphyrinogenIII + 4 CO2  (cytosol)
   Genes: cstr:CBE89_12045

17. Coproporphyrinogen-Iii:S-Adenosyl-L-Methionine Oxidoreductase(Decarboxylating), EC 1.3.98.3, 1.3.99.22
   2 S-Adenosyl-L-methionine + CoproporphyrinogenIII ⇌ 2 5'-Deoxyadenosine + 2 CO2 + 2 L-Methionine + ProtoporphyrinogenIX  (cytosol)
   Genes: sti:Sthe_2394

18. Protoporphyrinogen Oxidase (Ppox), EC 1.3.3.4
   2 ProtoporphyrinogenIX + 3 O2 ⇌ 6 H2O + 2 Protoporphyrin  (cytosol)
   Genes: csp:WM42_1051 or lxx:Lxx01060

19. FCLT, EC 4.99.1.1
   Protoporphyrin + Fe2+ ⇌ Heme + 2 H+  (cytosol)
   Genes: cstr:CBE89_07335 or soo:FBF35_02515

20. Heme O Biosynthesis, EC 2.5.1.-
   H2O + Heme + Farnesyldiphosphate ⇌ hemeO + PPi + H+  (cytosol)
   Genes: cstr:CBE89_07465

21. Magnesium-protoporphyrin IX chelatase, EC 6.6.1.1
   Mg + H2O + ATP + Protoporphyrin ⇌ ADP + Phosphate + 3 H+ + Mg-protoporphyrin IX  (cytosol)
   Genes: tav:G4V39_04015

22. adenosylcobyric acid synthase (glutamine-hydrolysing), EC 6.3.5.10
   Adenosyl cobyrinate diamide + 4 H2O + 4 ATP + 4 L-Glutamine ⇌ Adenosylcobyric acid + 4 ADP + 4 Phosphate + 4 L-Glutamate + 4 H+  (cytosol)
   Genes: gem:GM21_3605

23. Bilirubin:oxygen oxidoreductase, EC 1.3.3.5
   2 Bilirubin + O2 → 2 Biliverdin + 2 H2O  (cytosol)
   Genes: pue:FV140_01735

24. precorrin-3A,NADH:oxygen oxidoreductase (20-hydroxylating), EC 1.14.13.83
   Precorrin 3A + NADH + O2 + 2 H+ ⇌ Precorrin 3B + H2O + NAD  (cytosol)
   Genes: cstr:CBE89_07150

Genes: fpra:CG447_11805, fpa:FPR_29210, fpr:FP2_02770, pth:PTH_0951, cstr:CBE89_10205, cstr:CBE89_12065, cstr:CBE89_12070, bpl:BURPS1106A_1037, bpsa:BBU_1201, cstr:CBE89_04925, cstr:CBE89_12045, lvs:LOKVESSMR4R_03608, nod:FOH10_31035, ckp:ckrop_1938, cstr:CBE89_07335, soo:FBF35_02515, riv:Riv7116_4739, cstr:CBE89_07465, cted:CTEST_12150, kal:KALB_1452, lgo:JCM16774_2166, cstr:CBE89_11980, tav:G4V39_04015, cstr:CBE89_04715, aer:AERYTH_11120, gem:GM21_3605, csp:WM42_1051, lxx:Lxx01060, pue:FV140_01735, sti:Sthe_2394, cstr:CBE89_07150, cstr:CBE89_12060, mbry:B1812_16085